Cardiolipin Biosynthesis CL(8:0/13:0/a-17:0/i-24:0) (SMP0307042)

Organism: Mus musculus
Category: Metabolite Pathway / Metabolic

Summary
Cardiolipin (CL) is an important component of the inner mitochondrial membrane where it constitutes about 20% of the total lipid composition. It is essential for the optimal function of numerous enzymes that are involved in mitochondrial energy metabolism (Wikipedia). Cardiolipin biosynthesis occurs mainly in the mitochondria, but there also exists an alternative synthesis route for CDP-diacylglycerol that takes place in the endoplasmic reticulum. This second route may supplement this pathway. All membrane-localized enzymes are coloured dark green in the image. First, dihydroxyacetone phosphate (or glycerone phosphate) from glycolysis is used by the cytosolic enzyme glycerol-3-phosphate dehydrogenase [NAD(+)] to synthesize sn-glycerol 3-phosphate. Second, the mitochondrial outer membrane enzyme glycerol-3-phosphate acyltransferase esterifies an acyl-group to the sn-1 position of sn-glycerol 3-phosphate to form 1-acyl-sn-glycerol 3-phosphate (lysophosphatidic acid or LPA). Third, the enzyme 1-acyl-sn-glycerol-3-phosphate acyltransferase converts LPA into phosphatidic acid (PA or 1,2-diacyl-sn-glycerol 3-phosphate) by esterifying an acyl-group to the sn-2 position of the glycerol backbone. PA is then transferred to the inner mitochondrial membrane to continue cardiolipin synthesis. Fourth, magnesium-dependent phosphatidate cytidylyltransferase catalyzes the conversion of PA into CDP-diacylglycerol. Fifth, CDP-diacylglycerol--glycerol-3-phosphate 3-phosphatidyltransferase synthesizes phosphatidylglycerophosphate (PGP). Sixth, phosphatidylglycerophosphatase and protein-tyrosine phosphatase dephosphorylates PGP to form phosphatidylglycerol (PG). Last, cardiolipin synthase catalyzes the synthesis of cardiolipin by transferring a phosphatidyl group from a second CDP-diacylglycerol to PG. It requires a divalent metal cation cofactor.

References
PMID 3027100, PMID 3755721, PMID 3015943, PMID 1721057, PMID 16682971, PMID 16141072